# Metabolic pathways - Mycobacterium tuberculosis variant africanum (part 7 of 8)
KEGG pathway maf01100
Organism: Mycobacterium tuberculosis variant africanum (Prokaryotes > Bacteria > Actinomycetota > Mycobacterium)
Projected from a reference pathway through KEGG orthologs, so not all of it need apply to this organism.

Further reactions
* L-Serine <=> Dehydroalanine. L-Serine <=> Dehydroalanine + H2O (R00590, EC 4.3.1.17). Catalysed by L-serine dehydratase: sdaA.
* L-Serine <=> L-Cysteine. L-Serine + Hydrogen sulfide <=> L-Cysteine + H2O (R00891, EC 4.2.1.22). Catalysed by cystathionine beta-synthase: cbs.
* L-Serine <=> 5,10-Methylenetetrahydromethanopterin. L-Serine + 5,6,7,8-Tetrahydromethanopterin <=> 5,10-Methylenetetrahydromethanopterin + Glycine + H2O (R09099, EC 2.1.2.1). Catalysed by glycine hydroxymethyltransferase: glyA2, glyA1.
* Chitobiose <=> N-Acetyl-D-glucosamine. Chitobiose + H2O <=> 2 N-Acetyl-D-glucosamine (R00022, EC 3.2.1.52). Catalysed by beta-N-acetylhexosaminidase: lpqI (MAF_02380).
* Uroporphyrinogen I <=> Coproporphyrinogen I. Uroporphyrinogen I <=> Coproporphyrinogen I + 4 CO2 (R04972, EC 4.1.1.37). Catalysed by uroporphyrinogen decarboxylase: hemE.
* Protoporphyrin <=> Magnesium protoporphyrin. ATP + Protoporphyrin + Magnesium cation + H2O <=> ADP + Orthophosphate + Magnesium protoporphyrin + 2 H+ (R03877, EC 6.6.1.1). Catalysed by magnesium chelatase subunit D: MAF_28550; magnesium chelatase subunit I: MAF_09670.
* Heme <=> Heme O. Heme + H2O + trans,trans-Farnesyl diphosphate <=> Heme O + Diphosphate (R07411, EC 2.5.1.141). Catalysed by heme o synthase: ctaB (MAF_14730).
* Heme O <=> Heme A. Heme O + H2O + 2 Acceptor <=> Heme A + 2 Reduced acceptor (R07412, EC 1.17.99.9). Catalysed by heme a synthase: MAF_14780.
* Hydroxyproline <=> L-1-Pyrroline-3-hydroxy-5-carboxylate. Hydroxyproline + NAD+ <=> L-1-Pyrroline-3-hydroxy-5-carboxylate + NADH + H+ (R03291, EC 1.5.1.2). Catalysed by pyrroline-5-carboxylate reductase: proC.
* Hydroxyproline <=> L-1-Pyrroline-3-hydroxy-5-carboxylate. Hydroxyproline + NADP+ <=> L-1-Pyrroline-3-hydroxy-5-carboxylate + NADPH + H+ (R03293, EC 1.5.1.2). Catalysed by pyrroline-5-carboxylate reductase: proC.
* alpha-D-Ribose 1-phosphate <=> D-Ribose 5-phosphate (R01057, EC 5.4.2.2). Catalysed by phosphoglucomutase: pgmA.
* UMP <=> UTP. UTP + H2O <=> UMP + Diphosphate (R00662, EC 3.6.1.9, 3.6.1.-). Catalysed by nucleoside triphosphate diphosphatase: MAF_10310; nucleoside triphosphate pyrophosphatase: MAF_32930.
* UMP <=> Uracil. UMP + Diphosphate <=> Uracil + 5-Phospho-alpha-D-ribose 1-diphosphate (R00966, EC 2.4.2.9). Catalysed by uracil phosphoribosyltransferase: upp (MAF_33200); pyrimidine operon attenuation protein / uracil phosphoribosyltransferase: pyrR (MAF_14010).
* Thiamin diphosphate <=> Thiamin monophosphate. Thiamin diphosphate + H2O <=> Thiamin monophosphate + Orthophosphate (R00615, EC 3.6.1.-). Catalysed by ribosome biogenesis GTPase / thiamine phosphate phosphatase: MAF_32400.
* Thiamin diphosphate <=> Thiamin triphosphate. Thiamin diphosphate + ADP <=> Thiamin triphosphate + AMP (R11319, EC 2.7.4.3). Catalysed by adenylate kinase: adk.
* 1-Phosphatidyl-D-myo-inositol <=> Inositol 1-phosphate. 1-Phosphatidyl-D-myo-inositol + H2O <=> Inositol 1-phosphate + 1,2-Diacyl-sn-glycerol (R03332, EC 3.1.4.3). Catalysed by phospholipase C: plcD (MAF_17740), plcC (MAF_23620), plcB (MAF_23630), plcA (MAF_23640).
* Inositol 1-phosphate <=> myo-Inositol. Inositol 1-phosphate + H2O <=> myo-Inositol + Orthophosphate (R01185, EC 3.1.3.25). Catalysed by myo-inositol-1(or 4)-monophosphatase: impA, suhB.
* 1-Phosphatidyl-D-myo-inositol <=> Phosphatidyl-myo-inositol monomannoside. GDP-D-mannose + 1-Phosphatidyl-D-myo-inositol <=> GDP + Phosphatidyl-myo-inositol monomannoside (R12038, EC 2.4.1.345). Catalysed by phosphatidyl-myo-inositol alpha-mannosyltransferase: pimA (MAF_26280).
* Phosphatidyl-myo-inositol monomannoside <=> Triacylated phosphatidyl-myo-inositol monomannoside. Acyl-CoA + Phosphatidyl-myo-inositol monomannoside <=> CoA + Triacylated phosphatidyl-myo-inositol monomannoside (R12039, EC 2.3.1.265). Catalysed by phosphatidylinositol dimannoside acyltransferase: MAF_26290.
* Triacylated phosphatidyl-myo-inositol monomannoside <=> Triacylated phosphatidyl-myo-inositol dimannoside. GDP-D-mannose + Triacylated phosphatidyl-myo-inositol monomannoside <=> GDP + Triacylated phosphatidyl-myo-inositol dimannoside (R12041, EC 2.4.1.346). Catalysed by phosphatidyl-myo-inositol dimannoside synthase: MAF_21990.
* Triacylated phosphatidyl-myo-inositol dimannoside <=> Triacylated phosphatidyl-myo-inositol trimannoside. GDP-D-mannose + Triacylated phosphatidyl-myo-inositol dimannoside <=> GDP + Triacylated phosphatidyl-myo-inositol trimannoside (R11994, EC 2.4.1.-). Catalysed by alpha-1,6-mannosyltransferase: MAF_17750.
* Phosphatidyl-myo-inositol monomannoside <=> Phosphatidyl-myo-inositol dimannoside. GDP-D-mannose + Phosphatidyl-myo-inositol monomannoside <=> GDP + Phosphatidyl-myo-inositol dimannoside (R12040, EC 2.4.1.346). Catalysed by phosphatidyl-myo-inositol dimannoside synthase: MAF_21990.
* Phosphatidyl-myo-inositol dimannoside <=> Triacylated phosphatidyl-myo-inositol dimannoside. Acyl-CoA + Phosphatidyl-myo-inositol dimannoside <=> CoA + Triacylated phosphatidyl-myo-inositol dimannoside (R12042, EC 2.3.1.265). Catalysed by phosphatidylinositol dimannoside acyltransferase: MAF_26290.
* 2-Polyprenyl-6-methoxy-1,4-benzoquinone <=> 2-Polyprenyl-3-methyl-6-methoxy-1,4-benzoquinone. 2-Polyprenyl-6-methoxy-1,4-benzoquinone + S-Adenosyl-L-methionine <=> 2-Polyprenyl-3-methyl-6-methoxy-1,4-benzoquinone + S-Adenosyl-L-homocysteine (R08774). Catalysed by demethylmenaquinone methyltransferase / 2-methoxy-6-polyprenyl-1,4-benzoquinol methylase: menH.
* Links Ubiquinol and Ubiquinone. 2 Ubiquinol + Oxygen + 4 H+ <=> 2 Ubiquinone + 2 H2O + 4 H+ (R11325, EC 7.1.1.7). Catalysed by cytochrome bd ubiquinol oxidase subunit I: cydA (MAF_16350); cytochrome bd ubiquinol oxidase subunit II: cydB (MAF_16340).
* L-Homocysteine <=> L-Methionine. S-Methyl-L-methionine + L-Homocysteine <=> 2 L-Methionine (R11063, EC 2.1.1.10). Catalysed by homocysteine S-methyltransferase: mmuM (MAF_24750).
* meso-2,6-Diaminoheptanedioate <=> UDP-N-acetylmuramoyl-L-alanyl-gamma-D-glutamyl-meso-2,6-diaminopimelate. ATP + UDP-N-acetylmuramoyl-L-alanyl-D-glutamate + meso-2,6-Diaminoheptanedioate <=> ADP + Orthophosphate + UDP-N-acetylmuramoyl-L-alanyl-gamma-D-glutamyl-meso-2,6-diaminopimelate (R02788, EC 6.3.2.13). Catalysed by UDP-N-acetylmuramoyl-L-alanyl-D-glutamate--2,6-diaminopimelate ligase: murE (MAF_21700).
* UDP-N-acetylmuramoyl-L-alanyl-gamma-D-glutamyl-meso-2,6-diaminopimelate <=> UDP-N-acetylmuramoyl-L-alanyl-D-glutamyl-6-carboxy-L-lysyl-D-alanyl-D-alanine. ATP + UDP-N-acetylmuramoyl-L-alanyl-gamma-D-glutamyl-meso-2,6-diaminopimelate + D-Alanyl-D-alanine <=> ADP + Orthophosphate + UDP-N-acetylmuramoyl-L-alanyl-D-glutamyl-6-carboxy-L-lysyl-D-alanyl-D-alanine (R04617, EC 6.3.2.10). Catalysed by UDP-N-acetylmuramoyl-tripeptide--D-alanyl-D-alanine ligase: murF (MAF_21690).
* UDP-N-acetylmuramoyl-L-alanyl-D-glutamyl-6-carboxy-L-lysyl-D-alanyl-D-alanine <=> Undecaprenyl-diphospho-N-acetylmuramoyl-L-alanyl-D-glutamyl-meso-2,6-diaminopimeloyl-D-alanyl-D-alanine. UDP-N-acetylmuramoyl-L-alanyl-D-glutamyl-6-carboxy-L-lysyl-D-alanyl-D-alanine + di-trans,poly-cis-Undecaprenyl phosphate <=> UMP + Undecaprenyl-diphospho-N-acetylmuramoyl-L-alanyl-D-glutamyl-meso-2,6-diaminopimeloyl-D-alanyl-D-alanine (R05630, EC 2.7.8.13). Catalysed by phospho-N-acetylmuramoyl-pentapeptide-transferase: murX (MAF_21680).
* Undecaprenyl-diphospho-N-acetylmuramoyl-L-alanyl-D-glutamyl-meso-2,6-diaminopimeloyl-D-alanyl-D-alanine <=> Undecaprenyl-diphospho-N-acetylmuramoyl-(N-acetylglucosamine)-L-alanyl-D-glutamyl-meso-2,6-diaminopimeloyl-D-alanyl-D-alanine. Undecaprenyl-diphospho-N-acetylmuramoyl-L-alanyl-D-glutamyl-meso-2,6-diaminopimeloyl-D-alanyl-D-alanine + UDP-N-acetyl-alpha-D-glucosamine <=> Undecaprenyl-diphospho-N-acetylmuramoyl-(N-acetylglucosamine)-L-alanyl-D-glutamyl-meso-2,6-diaminopimeloyl-D-alanyl-D-alanine + UDP (R05032, EC 2.4.1.227). Catalysed by UDP-N-acetylglucosamine--N-acetylmuramyl-(pentapeptide) pyrophosphoryl-undecaprenol N-acetylglucosamine transferase: murG (MAF_21650).
* UDP-glucose <=> D-Glucose 1-phosphate. UDP-glucose + H2O <=> UMP + D-Glucose 1-phosphate (R00287, EC 3.6.1.9). Catalysed by nucleoside triphosphate diphosphatase: MAF_10310.
* Sucrose <=> D-Glucose + D-Fructose. Sucrose + H2O <=> D-Fructose + D-Glucose (R00801, EC 3.2.1.20). Catalysed by alpha-glucosidase: aglA (MAF_24880).
* alpha,alpha-Trehalose <=> D-Glucose. alpha,alpha-Trehalose + H2O <=> 2 D-Glucose (R00010, EC 3.2.1.28). Catalysed by alpha,alpha-trehalase: MAF_24170.
* UDP-glucose <=> alpha,alpha'-Trehalose 6-phosphate. UDP-glucose + alpha-D-Glucose 6-phosphate <=> UDP + alpha,alpha'-Trehalose 6-phosphate (R02737, EC 2.4.1.15). Catalysed by trehalose 6-phosphate synthase: otsA (MAF_35030).
* alpha,alpha'-Trehalose 6-phosphate <=> alpha,alpha-Trehalose. alpha,alpha'-Trehalose 6-phosphate + H2O <=> alpha,alpha-Trehalose + Orthophosphate (R02778, EC 3.1.3.12). Catalysed by trehalose 6-phosphate phosphatase: otsB2 (MAF_33870).
* Cellulose <=> Cellodextrin. Cellulose + H2O <=> Cellulose + Cellodextrin (R11307, EC 3.2.1.4). Catalysed by endoglucanase: celA1 (MAF_00620), celA2a (MAF_11040), celA2b (MAF_11050).
* Cellodextrin <=> Cellobiose (R11308, EC 3.2.1.4). Catalysed by endoglucanase: celA1, celA2a, celA2b.
* D-Glucuronolactone <=> D-Glucarate. D-Glucuronolactone + NAD+ + 2 H2O <=> D-Glucarate + NADH + H+ (R02957, EC 1.2.1.3). Catalysed by aldehyde dehydrogenase (NAD+): MAF_01470, aldA.
* O-Succinyl-L-homoserine <=> 2-Oxobutanoate. O-Succinyl-L-homoserine + H2O <=> 2-Oxobutanoate + Succinate + Ammonia (R00999, EC 2.5.1.48). Catalysed by cystathionine gamma-synthase: metB.
* O-Succinyl-L-homoserine <=> L-Homocysteine. O-Succinyl-L-homoserine + Hydrogen sulfide <=> L-Homocysteine + Succinate (R01288, EC 2.5.1.48, 2.5.1.-). Catalysed by cystathionine gamma-synthase: metB; O-succinylhomoserine sulfhydrylase: metZ (MAF_03930).
* Indole-3-acetaldehyde <=> Indole-3-acetate. Indole-3-acetaldehyde + NAD+ + H2O <=> Indole-3-acetate + NADH + H+ (R02678, EC 1.2.1.3). Catalysed by aldehyde dehydrogenase (NAD+): MAF_01470, aldA.
* (Indol-3-yl)acetamide <=> Indole-3-acetate. (Indol-3-yl)acetamide + H2O <=> Indole-3-acetate + Ammonia (R03096, EC 3.5.1.4). Catalysed by amidase: amiB2, amiA2, amiC, MAF_31840, amiD.
* 3-Hydroxyanthranilate <=> Cinnavalininate. 2 3-Hydroxyanthranilate + 4 Oxygen <=> Cinnavalininate + 2 Superoxide + 2 Hydrogen peroxide + 2 H+ (R02670, EC 1.11.1.21). Catalysed by catalase-peroxidase: katG.
* Nicotinate D-ribonucleotide <=> Nicotinate. Nicotinate D-ribonucleotide + Diphosphate + ADP + Orthophosphate <=> Nicotinate + 5-Phospho-alpha-D-ribose 1-diphosphate + ATP + H2O + H+ (R01724, EC 6.3.4.21). Catalysed by nicotinate phosphoribosyltransferase: MAF_05800, MAF_13540.
* Nicotinate <=> Nicotinamide. Nicotinamide + H2O <=> Nicotinate + Ammonia (R01268, EC 3.5.1.19). Catalysed by nicotinamidase/pyrazinamidase: pncA (MAF_20580).
* Nicotinate D-ribonucleotide <=> Deamino-NAD+. Deamino-NAD+ + H2O <=> AMP + Nicotinate D-ribonucleotide (R03004, EC 3.6.1.22, 3.6.1.9). Catalysed by NAD+ diphosphatase: nudC (MAF_32070); nucleoside triphosphate diphosphatase: MAF_10310.
* Nicotinate D-ribonucleoside <=> Nicotinate. Nicotinate D-ribonucleoside + Orthophosphate <=> Nicotinate + alpha-D-Ribose 1-phosphate + H+ (R02295, EC 2.4.2.1). Catalysed by purine-nucleoside phosphorylase: deoD.
* NAD+ <=> NADP+. ATP + NAD+ <=> ADP + NADP+ (R00104, EC 2.7.1.23). Catalysed by NAD+ kinase: ppnK (MAF_17120).
* NAD+ <=> NADP+. NADPH + NAD+ <=> NADP+ + NADH (R00112, EC 1.6.1.1). Catalysed by NAD(P) transhydrogenase: sthA (MAF_27170).
* NAD+ <=> Nicotinamide. NAD+ + Histone N6-acetyl-L-lysine + H2O <=> Nicotinamide + Histone-L-lysine + O-Acetyl-ADP-ribose + H+ (R10633, EC 2.3.1.286). Catalysed by NAD-dependent protein deacetylase/lipoamidase: MAF_11680.
* NAD+ <=> Nicotinamide. NAD+ + Protein N6-acetyl-L-lysine + H2O <=> Nicotinamide + Protein lysine + O-Acetyl-ADP-ribose + H+ (R10634, EC 2.3.1.286). Catalysed by NAD-dependent protein deacetylase/lipoamidase: MAF_11680.
* NAD+ <=> NADP+. NADPH + NAD+ + H+ <=> NADP+ + NADH + H+ (R13176, EC 7.1.1.1). Catalysed by proton-translocating NAD(P)+ transhydrogenase subunit alpha: pntAa (MAF_01550), pntAb (MAF_01560); proton-translocating NAD(P)+ transhydrogenase subunit beta: pntB (MAF_01570).
* dGDP <=> dGTP. dGTP + Pyruvate <=> dGDP + Phosphoenolpyruvate (R01858, EC 2.7.1.40). Catalysed by pyruvate kinase: pykA.
* dGDP <=> dGMP. ATP + dGMP <=> ADP + dGDP (R02090, EC 2.7.4.8). Catalysed by guanylate kinase: gmk.
* dCDP <=> dCMP. ATP + dCMP <=> ADP + dCDP (R01665, EC 2.7.4.25). Catalysed by CMP/dCMP kinase: cmk.
* Links Enzyme N6-(lipoyl)lysine + 4-Methyl-2-oxopentanoate and [Dihydrolipoyllysine-residue (2-methylpropanoyl)transferase] S-(3-methylbutanoyl)dihydrolipoyllysine. 4-Methyl-2-oxopentanoate + Enzyme N6-(lipoyl)lysine <=> [Dihydrolipoyllysine-residue (2-methylpropanoyl)transferase] S-(3-methylbutanoyl)dihydrolipoyllysine + CO2 (R01702, EC 1.2.4.4). Catalysed by 2-oxoisovalerate dehydrogenase E1 component subunit alpha: pdhA; 2-oxoisovalerate dehydrogenase E1 component subunit beta: pdhB.
* L-Alanine <=> D-Alanine (R00401, EC 5.1.1.1). Catalysed by alanine racemase: alr (MAF_34370).
* Formyl-CoA <=> Oxalyl-CoA. Oxalyl-CoA <=> Formyl-CoA + CO2 (R01908, EC 4.1.1.8). Catalysed by oxalyl-CoA decarboxylase: oxcA (MAF_01190).
* L-Citrulline <=> L-Arginine. L-Arginine + H2O <=> L-Citrulline + Ammonia (R00552, EC 3.5.3.6). Catalysed by arginine deiminase: arcA (MAF_10110).
* 4-Guanidinobutanamide <=> 4-Guanidinobutanoate. 4-Guanidinobutanamide + H2O <=> 4-Guanidinobutanoate + Ammonia (R03180, EC 3.5.1.4). Catalysed by amidase: amiB2, amiA2, amiC, MAF_31840, amiD.
* D-Arginine <=> 5-Guanidino-2-oxopentanoate. D-Arginine + H2O + Oxygen <=> 5-Guanidino-2-oxopentanoate + Ammonia + Hydrogen peroxide (R02923, EC 1.4.3.3). Catalysed by D-amino-acid oxidase: aao.
* Indole <=> L-Tryptophan. L-Serine + Indole <=> L-Tryptophan + H2O (R00674, EC 4.2.1.20). Catalysed by tryptophan synthase alpha chain: trpA; tryptophan synthase beta chain: trpB.
* O-Phospho-L-serine <=> L-Cysteine. O-Phospho-L-serine + Hydrogen sulfide <=> L-Cysteine + Orthophosphate (R07274, EC 2.5.1.47). Catalysed by cysteine synthase: cysK1, MAF_36920.
* O-Phospho-L-serine <=> S-Sulfo-L-cysteine. O-Phospho-L-serine + Thiosulfate <=> S-Sulfo-L-cysteine + Orthophosphate (R12092, EC 2.8.5.1). Catalysed by S-sulfo-L-cysteine synthase (3-phospho-L-serine-dependent): cysK2 (MAF_08570).
* Tryptamine <=> Indole-3-acetaldehyde. Tryptamine + H2O + Oxygen <=> Indole-3-acetaldehyde + Ammonia + Hydrogen peroxide (R02173, EC 1.4.3.4). Catalysed by monoamine oxidase: aofH.
* Androstenedione <=> Androsta-1,4-diene-3,17-dione. Androstenedione + Acceptor <=> Androsta-1,4-diene-3,17-dione + Reduced acceptor (R09884, EC 1.3.99.4). Catalysed by 3-oxosteroid 1-dehydrogenase: MAF_35490.
* Androsta-1,4-diene-3,17-dione <=> 9alpha-Hydroxyandrosta-1,4-diene-3,17-dione. Androsta-1,4-diene-3,17-dione + 2 Reduced ferredoxin + 2 H+ + Oxygen <=> 9alpha-Hydroxyandrosta-1,4-diene-3,17-dione + 2 Oxidized ferredoxin + H2O (R09860, EC 1.14.15.30). Catalysed by 3-ketosteroid 9alpha-monooxygenase subunit A: MAF_35380; 3-ketosteroid 9alpha-monooxygenase subunit B: hmp (MAF_35840).
* 3-Hydroxy-9,10-secoandrosta-1,3,5(10)-triene-9,17-dione <=> 3,4-Dihydroxy-9,10-secoandrosta-1,3,5(10)-triene-9,17-dione. 3-Hydroxy-9,10-secoandrosta-1,3,5(10)-triene-9,17-dione + Reduced FMN + Oxygen <=> 3,4-Dihydroxy-9,10-secoandrosta-1,3,5(10)-triene-9,17-dione + FMN + H2O (R09819, EC 1.14.14.12). Catalysed by 3-hydroxy-9,10-secoandrosta-1,3,5(10)-triene-9,17-dione monooxygenase: MAF_35830; 3-hydroxy-9,10-secoandrosta-1,3,5(10)-triene-9,17-dione monooxygenase reductase component: MAF_35800.
* 3,4-Dihydroxy-9,10-secoandrosta-1,3,5(10)-triene-9,17-dione <=> 3-Hydroxy-5,9,17-trioxo-4,5:9,10-disecoandrosta-1(10),2-dien-4-oate. 3,4-Dihydroxy-9,10-secoandrosta-1,3,5(10)-triene-9,17-dione + Oxygen <=> 3-Hydroxy-5,9,17-trioxo-4,5:9,10-disecoandrosta-1(10),2-dien-4-oate (R04597, EC 1.13.11.25). Catalysed by 3,4-dihydroxy-9,10-secoandrosta-1,3,5(10)-triene-9,17-dione 4,5-dioxygenase: bphC (MAF_35810).
* 3-Hydroxy-5,9,17-trioxo-4,5:9,10-disecoandrosta-1(10),2-dien-4-oate <=> 3-[(3aS,4S,7aS)-7a-Methyl-1,5-dioxo-octahydro-1H-inden-4-yl]propanoate. 3-Hydroxy-5,9,17-trioxo-4,5:9,10-disecoandrosta-1(10),2-dien-4-oate + H2O <=> 3-[(3aS,4S,7aS)-7a-Methyl-1,5-dioxo-octahydro-1H-inden-4-yl]propanoate + (2Z,4Z)-2-Hydroxyhexa-2,4-dienoate (R09883, EC 3.7.1.17). Catalysed by 4,5:9,10-diseco-3-hydroxy-5,9,17-trioxoandrosta-1(10),2-diene-4-oate hydrolase: bphD (MAF_35820).
* 3-[(3aS,4S,7aS)-7a-Methyl-1,5-dioxo-octahydro-1H-inden-4-yl]propanoate <=> 3-[(3aS,4S,7aS)-7a-Methyl-1,5-dioxo-octahydro-1H-inden-4-yl]propanoyl-CoA. ATP + 3-[(3aS,4S,7aS)-7a-Methyl-1,5-dioxo-octahydro-1H-inden-4-yl]propanoate + CoA <=> AMP + Diphosphate + 3-[(3aS,4S,7aS)-7a-Methyl-1,5-dioxo-octahydro-1H-inden-4-yl]propanoyl-CoA (R10769, EC 6.2.1.41). Catalysed by HIP---CoA ligase: fadD3 (MAF_35730).
* Thymine <=> Thymidine. Thymidine + Orthophosphate <=> Thymine + 2-Deoxy-D-ribose 1-phosphate (R01570, EC 2.4.2.4). Catalysed by thymidine phosphorylase: deoA (MAF_33260).
* dTTP <=> dTMP. dTTP + H2O <=> dTMP + Diphosphate (R11323, EC 3.6.1.9, 3.6.1.-). Catalysed by nucleoside triphosphate diphosphatase: MAF_10310; nucleoside triphosphate pyrophosphatase: MAF_32930.
* 7,8-Diaminononanoate <=> 8-Amino-7-(carboxyamino)nonanoate. 7,8-Diaminononanoate + CO2 <=> 8-Amino-7-(carboxyamino)nonanoate (R12933, EC 6.3.3.3). Catalysed by dethiobiotin synthetase: bioD.
* 3-Hydroxypimeloyl-CoA <=> 3-Oxopimeloyl-CoA. 3-Hydroxypimeloyl-CoA + NAD+ <=> 3-Oxopimeloyl-CoA + NADH + H+ (R05305, EC 1.1.1.35). Catalysed by 3-hydroxyacyl-CoA dehydrogenase / enoyl-CoA hydratase / 3-hydroxybutyryl-CoA epimerase: fadB.
* 3-Oxopimeloyl-CoA <=> Glutaryl-CoA. 3-Oxopimeloyl-CoA + CoA <=> Glutaryl-CoA + Acetyl-CoA (R05586, EC 2.3.1.16). Catalysed by acetyl-CoA acyltransferase: fadA5, fadA6, ltp1.
* Biotin <=> Biotinyl-5'-AMP. ATP + Biotin <=> Diphosphate + Biotinyl-5'-AMP (R01074, EC 6.3.4.15). Catalysed by BirA family transcriptional regulator, biotin operon repressor / biotin---[acetyl-CoA-carboxylase] ligase: birA (MAF_32900).
* Biotinyl-5'-AMP <=> Holo-[carboxylase]. Biotinyl-5'-AMP + Apo-[carboxylase] <=> AMP + Holo-[carboxylase] (R05145, EC 6.3.4.15). Catalysed by BirA family transcriptional regulator, biotin operon repressor / biotin---[acetyl-CoA-carboxylase] ligase: birA.
* Urea <=> HCO3-. Urea + 2 H2O <=> HCO3- + 2 Ammonia (R13420, EC 3.5.1.5). Catalysed by urease subunit alpha: ureC (MAF_18720); urease subunit beta: ureB (MAF_18710); urease subunit gamma: ureA (MAF_18700).
* HCO3- <=> CO2. HCO3- + H+ <=> CO2 + H2O (R10092, EC 4.2.1.1). Catalysed by carbonic anhydrase: MAF_13050, MAF_32840, MAF_36010.
* ADP-glucose <=> alpha-Maltose 1-phosphate. ADP-glucose + D-Glucose 1-phosphate <=> ADP + alpha-Maltose 1-phosphate (R11530, EC 2.4.1.342). Catalysed by alpha-maltose-1-phosphate synthase: MAF_12310.
* alpha-Maltose 1-phosphate <=> Amylose. alpha-Maltose 1-phosphate + Amylose(n) <=> Orthophosphate + Amylose(n+2) (R09994, EC 2.4.99.16). Catalysed by starch synthase (maltosyl-transferring): glgE (MAF_13510).
* Starch <=> Dextrin. Starch <=> Dextrin + Maltose (R02112, EC 3.2.1.1). Catalysed by maltose alpha-D-glucosyltransferase / alpha-amylase: treS (MAF_01260).
* Maltodextrin <=> Maltose. Maltodextrin + H2O <=> Maltose (R11262, EC 3.2.1.1). Catalysed by maltose alpha-D-glucosyltransferase / alpha-amylase: treS.
* Maltose <=> D-Glucose. Maltose + H2O <=> 2 D-Glucose (R00028, EC 3.2.1.20). Catalysed by alpha-glucosidase: aglA.
* Maltose <=> alpha,alpha-Trehalose (R01557, EC 5.4.99.16). Catalysed by maltose alpha-D-glucosyltransferase / alpha-amylase: treS.
* Maltose <=> D-Glucose. Amylose + n D-Glucose <=> n Maltose (R05196, EC 2.4.1.25). Catalysed by 4-alpha-glucanotransferase: malQ.
* Maltose <=> alpha-Maltose 1-phosphate. ATP + Maltose <=> ADP + alpha-Maltose 1-phosphate (R09945, EC 2.7.1.175). Catalysed by maltokinase: MAF_01270.
* 4a-Hydroxytetrahydrobiopterin <=> Dihydrobiopterin. 4a-Hydroxytetrahydrobiopterin <=> Dihydrobiopterin + H2O (R04734, EC 4.2.1.96). Catalysed by 4a-hydroxytetrahydrobiopterin dehydratase: MAF_11770, moaB1 (MAF_31170), MAF_33390.
* Tetrahydrobiopterin <=> 7,8-Dihydrobiopterin. Tetrahydrobiopterin + NADP+ <=> 7,8-Dihydrobiopterin + NADPH + H+ (R11765, EC 1.5.1.3). Catalysed by dihydrofolate reductase: dfrA.
* Tyramine <=> 4-Hydroxyphenylacetaldehyde. Tyramine + H2O + Oxygen <=> 4-Hydroxyphenylacetaldehyde + Ammonia + Hydrogen peroxide (R02382, EC 1.4.3.4). Catalysed by monoamine oxidase: aofH.
* Trehalose dimycolate <=> Mycolic acid. Trehalose dimycolate + H2O <=> Mycolic acid + Trehalose monomycolate (R13279). Catalysed by trehalose dimycolate hydrolase: cut3 (MAF_34660).
* Sphinganine <=> Dihydroceramide. Dihydroceramide + H2O <=> Fatty acid + Sphinganine (R06518, EC 3.5.1.23). Catalysed by neutral ceramidase: MAF_06780.
* Phytosphingosine <=> Phytoceramide. Phytoceramide + H2O <=> Fatty acid + Phytosphingosine (R06528, EC 3.5.1.23). Catalysed by neutral ceramidase: MAF_06780.
* N-Acylsphingosine <=> Sphingomyelin. Sphingomyelin + H2O <=> N-Acylsphingosine + Choline phosphate (R02541, EC 3.1.4.12). Catalysed by sphingomyelin phosphodiesterase: MAF_08970.
* Reduced FMN <=> Dimethylbenzimidazole. Reduced FMN + Oxygen <=> Dimethylbenzimidazole + D-Erythrose 4-phosphate + H2O (R09083, EC 1.13.11.79). Catalysed by 5,6-dimethylbenzimidazole synthase: MAF_03080.
* S-(Hydroxymethyl)glutathione <=> S-Formylglutathione. S-(Hydroxymethyl)glutathione + NAD+ <=> S-Formylglutathione + NADH + H+ (R06983, EC 1.1.1.284). Catalysed by S-(hydroxymethyl)glutathione dehydrogenase / alcohol dehydrogenase: adhB.
* Molybdoenzyme molybdenum cofactor <=> Guanylyl molybdenum cofactor. Molybdoenzyme molybdenum cofactor + GTP <=> Guanylyl molybdenum cofactor + Diphosphate (R11581, EC 2.7.7.77). Catalysed by molybdenum cofactor guanylyltransferase: mobA (MAF_24700).
* Molybdoenzyme molybdenum cofactor <=> Cytidylyl molybdenum cofactor. Molybdoenzyme molybdenum cofactor + CTP <=> Cytidylyl molybdenum cofactor + Diphosphate (R11582, EC 2.7.7.76). Catalysed by molybdenum cofactor cytidylyltransferase: MAF_03470, MAF_03730.
* Dopamine <=> 3,4-Dihydroxyphenylacetaldehyde. Dopamine + H2O + Oxygen <=> 3,4-Dihydroxyphenylacetaldehyde + Ammonia + Hydrogen peroxide (R04300, EC 1.4.3.4). Catalysed by monoamine oxidase: aofH.
* Dopamine <=> 3-Methoxytyramine. S-Adenosyl-L-methionine + Dopamine <=> S-Adenosyl-L-homocysteine + 3-Methoxytyramine (R04301, EC 2.1.1.6). Catalysed by catechol O-methyltransferase: MAF_17210.
* 3-Methoxytyramine <=> 3-Methoxy-4-hydroxyphenylacetaldehyde. 3-Methoxytyramine + H2O + Oxygen <=> 3-Methoxy-4-hydroxyphenylacetaldehyde + Hydrogen peroxide + Ammonia (R04890, EC 1.4.3.4). Catalysed by monoamine oxidase: aofH.
* Homovanillate <=> 3,4-Dihydroxyphenylacetate. S-Adenosyl-L-methionine + 3,4-Dihydroxyphenylacetate <=> S-Adenosyl-L-homocysteine + Homovanillate (R03304, EC 2.1.1.6). Catalysed by catechol O-methyltransferase: MAF_17210.
* 5-Oxoproline <=> L-Glutamate. ATP + 5-Oxoproline + 2 H2O <=> ADP + Orthophosphate + L-Glutamate (R00251, EC 3.5.2.9). Catalysed by 5-oxoprolinase (ATP-hydrolysing): oplA (MAF_02670).
* Propanoate <=> Propanoyl-CoA. ATP + Propanoate + CoA <=> AMP + Diphosphate + Propanoyl-CoA (R00925, EC 6.2.1.1). Catalysed by acetyl-CoA synthetase: acs.
* Propanoate <=> Propanoyl phosphate. ATP + Propanoate <=> ADP + Propanoyl phosphate (R01353, EC 2.7.2.1). Catalysed by acetate kinase: ackA.
* D-Tagatose 6-phosphate <=> D-Tagatose 1,6-bisphosphate. D-Tagatose 6-phosphate + ATP <=> D-Tagatose 1,6-bisphosphate + ADP (R03236, EC 2.7.1.11). Catalysed by 6-phosphofructokinase 2: pfkB; ATP-dependent phosphofructokinase / diphosphate-dependent phosphofructokinase: pfkA.
* D-Tagatose 6-phosphate <=> D-Tagatose 1,6-bisphosphate. CTP + D-Tagatose 6-phosphate <=> CDP + D-Tagatose 1,6-bisphosphate (R03237, EC 2.7.1.11). Catalysed by 6-phosphofructokinase 2: pfkB.
* D-Tagatose 6-phosphate <=> D-Tagatose 1,6-bisphosphate. UTP + D-Tagatose 6-phosphate <=> UDP + D-Tagatose 1,6-bisphosphate (R03238, EC 2.7.1.11). Catalysed by 6-phosphofructokinase 2: pfkB.
* D-Tagatose 6-phosphate <=> D-Tagatose 1,6-bisphosphate. ITP + D-Tagatose 6-phosphate <=> IDP + D-Tagatose 1,6-bisphosphate (R03239, EC 2.7.1.11). Catalysed by 6-phosphofructokinase 2: pfkB.
* myo-Inositol 4-phosphate <=> myo-Inositol. myo-Inositol 4-phosphate + H2O <=> myo-Inositol + Orthophosphate (R01186, EC 3.1.3.25). Catalysed by myo-inositol-1(or 4)-monophosphatase: impA, suhB.
* 4-Aminobutyraldehyde <=> 4-Aminobutanoate. 4-Aminobutyraldehyde + NADP+ + H2O <=> 4-Aminobutanoate + NADPH + H+ (R01986, EC 1.2.1.3). Catalysed by aldehyde dehydrogenase (NAD+): MAF_01470, aldA.
* 4-Aminobutyraldehyde <=> 4-Aminobutanoate. 4-Aminobutyraldehyde + NAD+ + H2O <=> 4-Aminobutanoate + NADH + H+ (R02549, EC 1.2.1.3). Catalysed by aldehyde dehydrogenase (NAD+): MAF_01470, aldA.
* L-Noradrenaline <=> 3,4-Dihydroxymandelaldehyde. L-Noradrenaline + H2O + Oxygen <=> 3,4-Dihydroxymandelaldehyde + Ammonia + Hydrogen peroxide (R02532, EC 1.4.3.4). Catalysed by monoamine oxidase: aofH.
* 3,4-Dihydroxymandelaldehyde <=> L-Adrenaline. L-Adrenaline + H2O + Oxygen <=> 3,4-Dihydroxymandelaldehyde + Methylamine + Hydrogen peroxide (R02919, EC 1.4.3.4). Catalysed by monoamine oxidase: aofH.
* L-Adrenaline <=> L-Metanephrine. S-Adenosyl-L-methionine + L-Adrenaline <=> S-Adenosyl-L-homocysteine + L-Metanephrine (R02920, EC 2.1.1.6). Catalysed by catechol O-methyltransferase: MAF_17210.
* L-Metanephrine <=> 3-Methoxy-4-hydroxyphenylglycolaldehyde. L-Metanephrine + H2O + Oxygen <=> 3-Methoxy-4-hydroxyphenylglycolaldehyde + Hydrogen peroxide + Methylamine (R04894, EC 1.4.3.4). Catalysed by monoamine oxidase: aofH.
* 3,4-Dihydroxymandelaldehyde <=> 3,4-Dihydroxyphenylethyleneglycol. 3,4-Dihydroxyphenylethyleneglycol + NAD+ <=> 3,4-Dihydroxymandelaldehyde + NADH + H+ (R04880, EC 1.1.1.1). Catalysed by alcohol dehydrogenase: adh; S-(hydroxymethyl)glutathione dehydrogenase / alcohol dehydrogenase: adhB; alcohol dehydrogenase, propanol-preferring: adhA.
* 3,4-Dihydroxyphenylethyleneglycol <=> 3-Methoxy-4-hydroxyphenylethyleneglycol. S-Adenosyl-L-methionine + 3,4-Dihydroxyphenylethyleneglycol <=> S-Adenosyl-L-homocysteine + 3-Methoxy-4-hydroxyphenylethyleneglycol (R04881, EC 2.1.1.6). Catalysed by catechol O-methyltransferase: MAF_17210.
* 3,4-Dihydroxymandelate <=> 3-Methoxy-4-hydroxymandelate. S-Adenosyl-L-methionine + 3,4-Dihydroxymandelate <=> S-Adenosyl-L-homocysteine + 3-Methoxy-4-hydroxymandelate (R04887, EC 2.1.1.6). Catalysed by catechol O-methyltransferase: MAF_17210.
* L-Noradrenaline <=> L-Normetanephrine. S-Adenosyl-L-methionine + L-Noradrenaline <=> S-Adenosyl-L-homocysteine + L-Normetanephrine (R02534, EC 2.1.1.6). Catalysed by catechol O-methyltransferase: MAF_17210.
* L-Normetanephrine <=> 3-Methoxy-4-hydroxyphenylglycolaldehyde. L-Normetanephrine + H2O + Oxygen <=> 3-Methoxy-4-hydroxyphenylglycolaldehyde + Ammonia + Hydrogen peroxide (R04893, EC 1.4.3.4). Catalysed by monoamine oxidase: aofH.
* L-Glutamate 5-semialdehyde <=> L-Glutamate. L-Glutamate 5-semialdehyde + NAD+ + H2O <=> L-Glutamate + NADH + H+ (R00245, EC 1.2.1.88). Catalysed by 1-pyrroline-5-carboxylate dehydrogenase: rocA.
* 3'-Phosphoadenylyl sulfate <=> Adenylyl sulfate. 3'-Phosphoadenylyl sulfate + H2O <=> Adenylyl sulfate + Orthophosphate (R00508, EC 3.1.3.7). Catalysed by 3'(2'), 5'-bisphosphate nucleotidase: cysQ (MAF_21430); bifunctional oligoribonuclease and PAP phosphatase NrnA: MAF_28420.
* UDP-L-arabinose <=> UDP-L-arabinofuranose (R09009, EC 5.4.99.9). Catalysed by UDP-galactopyranose mutase: glf.
* sn-Glycerol 3-phosphate <=> Glycerol. sn-Glycerol 3-phosphate + H2O <=> Glycerol + Orthophosphate (R00841, EC 3.1.3.21). Catalysed by glycerol-1-phosphatase: MAF_17090.
